Glycolysis / Gluconeogenesis in Yersinia enterocolitica subsp. palearctica Y11
Subsystem of KBase model GCF_000253175.1, a genome-scale metabolic model of Yersinia enterocolitica subsp. palearctica Y11. It holds 22 reactions and 28 genes.
The model file names no subsystems; reactions are grouped by the subsystem or pathway that their identifiers have in BiGG, VMH, KEGG or MetaCyc, so a group may be only a fragment of its pathway.

1. ATP:oxaloacetate carboxy-lyase (transphosphorylating;phosphoenolpyruvate-forming) (rxn00247_c0), EC 4.1.1.49
   ATP + Oxaloacetate → ADP + CO2 + Phosphoenolpyruvate  (cytosol)
   Genes: pckA [Y11_RS15190]
   KEGG R00341

2. ATP:pyruvate 2-O-phosphotransferase (rxn00148_c0), EC 2.7.1.40
   ATP + Pyruvate ⇌ ADP + Phosphoenolpyruvate + H+  (cytosol)
   Genes: pykF [Y11_RS03810] and pyk [Y11_RS05425]
   KEGG R00200

3. 2-phospho-D-glycerate hydro-lyase (phosphoenolpyruvate-forming) (rxn00459_c0), EC 4.2.1.11
   2-Phospho-D-glycerate ⇌ H2O + Phosphoenolpyruvate  (cytosol)
   Genes: eno [Y11_RS18930]
   KEGG R00658

4. Salicin 6-phosphate glucohydrolase (rxn03482_c0), EC 3.2.1.86
   H2O + Salicin-6P → beta-D-Glucose 6-phosphate + Saligenin  (cytosol)
   Genes: Y11_RS00600 or Y11_RS01345
   KEGG R05134

5. beta-D-Glucose 6-phosphate ketol-isomerase (rxn02380_c0), EC 5.3.1.9
   beta-D-Glucose 6-phosphate ⇌ D-fructose-6-phosphate  (cytosol)
   Genes: pgi [Y11_RS13085]
   KEGG R03321

6. ATP:beta-D-glucose 6-phosphotransferase (rxn01169_c0), EC 2.7.1.1, 2.7.1.2
   ATP + beta-D-Glucose ⇌ ADP + H+ + beta-D-Glucose 6-phosphate  (cytosol)
   Genes: glk [Y11_RS00450]
   KEGG R01600

7. alpha-D-Glucose 6-phosphate ketol-isomerase (rxn01977_c0), EC 5.1.3.15, 5.3.1.9
   D-glucose-6-phosphate ⇌ beta-D-Glucose 6-phosphate  (cytosol)
   Genes: pgi [Y11_RS13085]
   KEGG R02739

8. D-Glyceraldehyde-3-phosphate:NAD+ oxidoreductase(phosphorylating) (rxn00781_c0), EC 1.2.1.12, 1.2.1.59
   NAD + Phosphate + Glyceraldehyde3-phosphate ⇌ NADH + H+ + 1,3-Bisphospho-D-glycerate  (cytosol)
   Genes: gapA [Y11_RS05225]
   KEGG R01061

9. ATP:3-phospho-D-glycerate 1-phosphotransferase (rxn01100_c0), EC 2.7.2.3
   ATP + 3-Phosphoglycerate ⇌ ADP + 1,3-Bisphospho-D-glycerate  (cytosol)
   Genes: pgk [Y11_RS10910]
   KEGG R01512

10. 3-Phospho-D-glyceroyl phosphate phosphohydrolase (rxn01103_c0), EC 3.6.1.7
   H2O + 1,3-Bisphospho-D-glycerate → Phosphate + H+ + 3-Phosphoglycerate  (cytosol)
   Genes: yccX [Y11_RS02215]
   KEGG R01515

11. 2-Phospho-D-glycerate 2,3-phosphomutase (rxn01106_c0), EC 5.4.2.1, 5.4.2.11, 5.4.2.12
   2-Phospho-D-glycerate ⇌ 3-Phosphoglycerate  (cytosol)
   Genes: (gpmB [Y11_RS18195] and gpmA [Y11_RS08625]) or gpmM [Y11_RS13605]
   KEGG R01518

12. D-glyceraldehyde-3-phosphate aldose-ketose-isomerase (rxn00747_c0), EC 5.3.1.1
   Glyceraldehyde3-phosphate ⇌ Glycerone-phosphate  (cytosol)
   Genes: tpiA [Y11_RS13400]
   KEGG R01015

13. glycogen synthase (ADPGlc) (rxn08615_c0), EC 2.4.1.21
   ADPglucose + glycogen(n-1) ⇌ ADP + Glycogen  (cytosol)
   Genes: glgA [Y11_RS15055]

14. Arbutin 6-phosphate glucohydrolase (rxn03481_c0), EC 3.2.1.86
   H2O + Arbutin-6P → Quinol + beta-D-Glucose 6-phosphate  (cytosol)
   Genes: Y11_RS00600 or Y11_RS01345
   KEGG R05133

15. Ethanol:NAD+ oxidoreductase (rxn00543_c0), EC 1.1.1.1, 1.1.1.71
   NAD + Ethanol ⇌ NADH + H+ + Acetaldehyde  (cytosol)
   Genes: adhE [Y11_RS05100]
   KEGG R00754

16. rxn00544 (rxn00544_c0), EC 4.1.1.1
   TPP + Acetaldehyde ⇌ 2-Hydroxyethyl-ThPP  (cytosol)
   Genes: Y11_RS00435
   KEGG R00755

17. 2-(alpha-Hydroxyethyl)thiamine diphosphate:lipoamide (rxn02342_c0), EC 1.2.4.1
   Lipoamide + 2-Hydroxyethyl-ThPP ⇌ TPP + S-Acetyldihydrolipoamide  (cytosol)
   Genes: aceE [Y11_RS18695]
   KEGG R03270

18. pyruvate:thiamin diphosphate acetaldehydetransferase (decarboxylating) (rxn00011_c0), EC 1.2.4.1, 2.2.1.6, 4.1.1.1
   Pyruvate + TPP + H+ → CO2 + 2-Hydroxyethyl-ThPP  (cytosol)
   Genes: Y11_RS00435 or (ilvN [Y11_RS04290] and ilvI [Y11_RS18510] and ilvG [Y11_RS15785] and ilvM [Y11_RS15790] and ilvN [Y11_RS18515]) or alsS [Y11_RS15020] or aceE [Y11_RS18695]
   KEGG R00014

19. acetyl-CoA:enzyme N6-(dihydrolipoyl)lysine S-acetyltransferase (rxn01871_c0), EC 2.3.1.12
   Acetyl-CoA + Dihydrolipoamide ⇌ CoA + S-Acetyldihydrolipoamide  (cytosol)
   Genes: aceF [Y11_RS18700]
   KEGG R02569

20. Acetate:CoA ligase (AMP-forming) (rxn00175_c0), EC 6.2.1.1
   ATP + CoA + Acetate ⇌ PPi + AMP + Acetyl-CoA + H+  (cytosol)
   Genes: acs [Y11_RS16695]
   KEGG R00235

21. alpha-D-Glucose 1-phosphate 1,6-phosphomutase (rxn00704_c0), EC 5.4.2.2, 5.4.2.5
   Glucose-1-phosphate ⇌ D-glucose-6-phosphate  (cytosol)
   Genes: pgm [Y11_RS08870]
   KEGG R08639

22. D-glucose 1-epimerase (rxn01171_c0), EC 5.1.3.3
   D-Glucose ⇌ beta-D-Glucose  (cytosol)
   Genes: galM [Y11_RS08605]
   KEGG R01602

Genes: pckA, aceE, Y11_RS00435, pykF, pyk, Y11_RS00600, Y11_RS01345, gapA, pgi, tpiA, glgA, aceF, glk, pgk, gpmB, gpmA, gpmM, yccX, adhE, ilvN, ilvI, ilvG, ilvM, alsS, eno, acs, pgm, galM